One subsystem of B_uniformis_HM_716 (behzadk/ParaGEM), a genome-scale metabolic model of an organism or community that the file does not name: 4 reactions and 4 genes.
The model file names no subsystems; reactions are grouped by the subsystem or pathway that their identifiers have in BiGG, VMH, KEGG or MetaCyc, so a group may be only a fragment of its pathway.

- L-Malate + NADP+ → CO2 + NADPH + Pyruvate in the cytosol. Malic enzyme (NADP) (EC 1.1.1.40), encoded by EIY82747_1.
- H2O + Diphosphate → H+ + 2 Phosphate in the cytosol. Inorganic diphosphatase (EC 3.6.1.1), encoded by EIY73497_1 or EIY82810_1.
- H2O + Inorganic triphosphate → H+ + Phosphate + Diphosphate in the cytosol. Inorganic triphosphatase (EC 3.6.1.25), encoded by EIY73497_1.
- ATP + Oxaloacetate → ADP + CO2 + Phosphoenolpyruvate in the cytosol. Phosphoenolpyruvate carboxykinase (EC 4.1.1.49), encoded by EIY75757_1.

Genes: EIY82747_1, EIY73497_1, EIY82810_1, EIY75757_1

Subsystem: Anaplerotic Reactions